283166.5 (emmamglass/PATHGENN): Fatty acid biosynthesis
Organism: Bartonella henselae str. Houston-1
41 reactions and 18 genes.
The model file names no subsystems; reactions are grouped by the subsystem or pathway that their identifiers have in BiGG, VMH, KEGG or MetaCyc, so a group may be only a fragment of its pathway.
Identifiers like mrm:A7982_02081 are KEGG genes, often of other species, which seem to stand in for this genome's matching genes.

reaction | equation | compartment | EC | gene rule | PMID
rxn30116_c: C-acyltransferase(decarboxylating, oxoacyl- and enoyl-reducing and | Myristoyl-ACP + NADP <-> (2E)-Tetradecenoyl-[acp] + NADPH + 2 H+ | cytosol | 1.3.1.10, 2.3.1.85 | mrm:A7982_02081 or bhe:BH01270 or bhe:BH04310 | -
rxn31275_c: C-acyltransferase(decarboxylating, oxoacyl- and enoyl-reducing) | NAD + Myristoyl-ACP <-> NADH + 2 H+ + (2E)-Tetradecenoyl-[acp] | cytosol | 1.3.1.9, 2.3.1.86 | bhe:BH01270 or bhe:BH04310 | -
rxn31326_c: Fatty-Acid Synthase | HMA <-> H2O + (2E)-Tetradecenoyl-[acp] | cytosol | 2.3.1.85, 2.3.1.86, 4.2.1.59 | bhe:BH01290 or bhe:BH06300 | -
rxn31257_c: (3R)-3-Hydroxypalmitoyl-[acyl-carrier-protein]:NADP+ oxidoreductase | R-3-hydroxypalmitoyl-acyl-carrierprotein- + NADP + 2 H+ <-> NADPH + 3-oxohexadecanoyl-acp | cytosol | 1.1.1.100, 2.3.1.85, 2.3.1.86 | hmi:soil367_06540 or tti:THITH_04725 or bhe:BH05350 | -
rxn31276_c: 3-oxoacyl-[acyl-carrier-protein] synthase | Myristoyl-ACP + Malonyl-acyl-carrierprotein- <-> 3-oxohexadecanoyl-acp + CO2 + ACP | cytosol | 2.3.1.179, 2.3.1.180, 2.3.1.41 | bhe:BH07440 or bhe:BH05370 or bhe:BH01280 or bhe:BH07450 | -
rxn38482_c: 3-oxo-hexanoyl-[acyl-carrier protein] synthase | Malonyl-acyl-carrierprotein- + Butyryl-ACP <-> 3-Oxohexanoyl-[acp] + ACP + CO2 | cytosol | 2.3.1.179, 2.3.1.180, 2.3.1.41 | bhe:BH07440 or bhe:BH05370 or bhe:BH01280 or bhe:BH07450 | -
rxn38484_c: 3-Hydroxyhexanoyl-[Acyl-Carrier Protein] Reductase | D-3-Hydroxyhexanoyl-[acp] + NADP <-> NADPH + 3-Oxohexanoyl-[acp] | cytosol | 1.1.1.100, 2.3.1.85, 2.3.1.86 | hmi:soil367_06540 or tti:THITH_04725 or bhe:BH05350 | -
rxn38486_c: 3-oxo-decanoyl-[acyl-carrier protein] synthase | Octanoyl-ACP + Malonyl-acyl-carrierprotein- <-> 3-oxodecanoyl-acp + CO2 + ACP | cytosol | 2.3.1.179, 2.3.1.180, 2.3.1.41 | bhe:BH07440 or bhe:BH05370 or bhe:BH01280 or bhe:BH07450 | -
rxn31255_c: (3R)-3-Hydroxydecanoyl-[acyl-carrier-protein]:NADP+ oxidoreductase | (R)-3-Hydroxydecanoyl-[acyl-carrier protein] + NADP <-> NADPH + H+ + 3-oxodecanoyl-acp | cytosol | 1.1.1.100, 2.3.1.85, 2.3.1.86 | hmi:soil367_06540 or tti:THITH_04725 or bhe:BH05350 | -
rxn38490_c: Beta-Ketoacyl-Acp Synthetase | Dodecanoyl-ACP + Malonyl-acyl-carrierprotein- <-> 3-oxotetradecanoyl-acp + CO2 + ACP | cytosol | 2.3.1.179, 2.3.1.180, 2.3.1.41 | bhe:BH07440 or bhe:BH05370 or bhe:BH01280 or bhe:BH07450 | -
rxn38492_c: 3-Oxo-Meristoyl-[Acyl-Carrier Protein] Reductase | NADP + HMA <-> NADPH + 3-oxotetradecanoyl-acp | cytosol | 1.1.1.100, 2.3.1.85, 2.3.1.86 | hmi:soil367_06540 or tti:THITH_04725 or bhe:BH05350 | -
rxn38485_c: 3-oxo-octanoyl-[acyl-carrier protein] synthase | H+ + Hexanoyl-ACP + Malonyl-acyl-carrierprotein- <-> 3-oxooctanoyl-acp + CO2 + ACP | cytosol | 2.3.1.179, 2.3.1.180, 2.3.1.41 | bhe:BH07440 or bhe:BH05370 or bhe:BH01280 or bhe:BH07450 | -
rxn31256_c: (3R)-3-Hydroxyoctanoyl-[acyl-carrier-protein]:NADP+ oxidoreductase | (R)-3-Hydroxyoctanoyl-[acyl-carrier protein] + NADP <-> NADPH + H+ + 3-oxooctanoyl-acp | cytosol | 1.1.1.100, 2.3.1.85, 2.3.1.86 | hmi:soil367_06540 or tti:THITH_04725 or bhe:BH05350 | -
rxn37965_c: Acetoacetyl-[Acyl-Carrier Protein] Synthase | Acetyl-ACP + Malonyl-acyl-carrierprotein- <-> Acetoacetyl-ACP + CO2 + ACP | cytosol | 2.3.1.179, 2.3.1.180, 2.3.1.41 | bhe:BH07440 or bhe:BH05370 or bhe:BH01280 or bhe:BH07450 | -
rxn31254_c: (3R)-3-Hydroxybutanoyl-[acyl-carrier protein]:NADP+ oxidoreductase | (R)-3-Hydroxybutanoyl-[acyl-carrier protein] + NADP <-> NADPH + Acetoacetyl-ACP | cytosol | 1.1.1.100, 2.3.1.85, 2.3.1.86 | hmi:soil367_06540 or tti:THITH_04725 or bhe:BH05350 | -
rxn38487_c: 3-oxo-dodecanoyl-[acyl-carrier protein] synthase | Decanoyl-ACP + Malonyl-acyl-carrierprotein- <-> 3-oxododecanoyl-acp + CO2 + ACP | cytosol | 2.3.1.179, 2.3.1.180, 2.3.1.41 | bhe:BH07440 or bhe:BH05370 or bhe:BH01280 or bhe:BH07450 | -
rxn38489_c: 3-Oxo-Dodecanoyl-[Acyl-Carrier Protein] Reductase | D-3-Hydroxydodecanoyl-[acp] + NADP <-> NADPH + 3-oxododecanoyl-acp | cytosol | 1.1.1.100, 2.3.1.85, 2.3.1.86 | hmi:soil367_06540 or tti:THITH_04725 or bhe:BH05350 | -
rxn30096_c: 3-Oxoacyl-[Acyl-Carrier-Protein] Synthase Homolog | H+ + hexadecanoyl-acp + Malonyl-acyl-carrierprotein- <-> 3-Oxostearoyl-[acp] + CO2 + ACP | cytosol | 2.3.1.-, 2.3.1.179, 2.3.1.41 | bhe:BH07440 or bhe:BH05370 or bhe:BH01280 or bhe:BH07450 | -
rxn30156_c: FabD | Malonyl-CoA + H+ + ACP <-> CoA + Malonyl-acyl-carrierprotein- | cytosol | 2.3.1.39, 2.3.1.85, 2.3.1.86 | bhe:BH05340 | -
rxn05349_c: acetyl-CoA:[acyl-carrier-protein] S-acetyltransferase | Acetyl-CoA + ACP -> CoA + Acetyl-ACP | cytosol | 2.3.1.179, 2.3.1.180, 2.3.1.38 | - | -
rxn31323_c: Fatty-Acid Synthase | (R)-3-Hydroxyoctanoyl-[acyl-carrier protein] <-> H2O + (2E)-Octenoyl-[acp] | cytosol | 2.3.1.85, 2.3.1.86, 4.2.1.58 | bhe:BH01290 or bhe:BH06300 | -
rxn34718_c: Enoyl-[Acyl-Carrier-Protein] Reductase (Nadph) (N-C8:0) | (2E)-Octenoyl-[acp] + NADPH + H+ <-> Octanoyl-ACP + NADP | cytosol | 1.3.1.10, 1.3.1.39, 2.3.1.85 | mrm:A7982_02081 or bhe:BH01270 or bhe:BH04310 | -
rxn25746_c: Trans Oct-2-Enoyl-[Acp] Reductase | NAD + Octanoyl-ACP <-> NADH + H+ + (2E)-Octenoyl-[acp] | cytosol | 1.3.1.9, 2.3.1.86 | bhe:BH01270 or bhe:BH04310 | -
rxn31322_c: Fatty-Acid Synthase | D-3-Hydroxyhexanoyl-[acp] <-> H2O + (2E)-Hexenoyl-[acp] | cytosol | 2.3.1.85, 2.3.1.86, 4.2.1.58 | bhe:BH01290 or bhe:BH06300 | -
rxn34717_c: Enoyl-[Acyl-Carrier-Protein] Reductase (Nadph) (N-C6:0) | (2E)-Hexenoyl-[acp] + NADPH + H+ <-> Hexanoyl-ACP + NADP | cytosol | 1.3.1.10, 1.3.1.39, 2.3.1.85 | mrm:A7982_02081 or bhe:BH01270 or bhe:BH04310 | -
rxn25745_c: Trans Hex-2-Enoyl-[Acp]-Reductase | NAD + Hexanoyl-ACP <-> NADH + H+ + (2E)-Hexenoyl-[acp] | cytosol | 1.3.1.9, 2.3.1.86 | bhe:BH01270 or bhe:BH04310 | -
rxn31324_c: Fatty-Acid Synthase | (R)-3-Hydroxydecanoyl-[acyl-carrier protein] <-> H2O + H+ + (2E)-Decenoyl-[acp] | cytosol | 2.3.1.85, 2.3.1.86, 4.2.1.58 | bhe:BH01290 or bhe:BH06300 | -
rxn34709_c: Enoyl-[Acyl-Carrier-Protein] Reductase (Nadph) (N-C10:0) | (2E)-Decenoyl-[acp] + NADPH + 2 H+ <-> Decanoyl-ACP + NADP | cytosol | 1.3.1.10, 2.3.1.85 | mrm:A7982_02081 or bhe:BH01270 or bhe:BH04310 | -
rxn31272_c: 2enoyl-acp reductase (c10:0) | NAD + Decanoyl-ACP <-> NADH + 2 H+ + (2E)-Decenoyl-[acp] | cytosol | 1.3.1.9, 2.3.1.86 | bhe:BH01270 or bhe:BH04310 | -
rxn07455_c: decenoyl-[acyl-carrier-protein] delta2-trans-delta3-cis-isomerase | (2E)-Decenoyl-[acp] <-> cis-3-Decenoyl-[acyl-carrier protein] | cytosol | 5.3.3.14 | bhe:BH01290 | -
rxn31321_c: Crotonoyl-[Acyl-Carrier-Protein] Hydratase | (R)-3-Hydroxybutanoyl-[acyl-carrier protein] <-> H2O + But-2-enoyl-[acyl-carrier protein] | cytosol | 4.2.1.58 | bhe:BH01290 or bhe:BH06300 | -
rxn34716_c: Enoyl-[Acyl-Carrier-Protein] Reductase (Nadph) (N-C4:0) | But-2-enoyl-[acyl-carrier protein] + NADPH + 2 H+ <-> Butyryl-ACP + NADP | cytosol | 1.3.1.10 | mrm:A7982_02081 or bhe:BH01270 or bhe:BH04310 | -
rxn31253_c: 2enoyl-acp reductase (c4:0) | NAD + Butyryl-ACP <-> NADH + 2 H+ + But-2-enoyl-[acyl-carrier protein] | cytosol | 1.3.1.9, 2.3.1.86 | bhe:BH01270 or bhe:BH04310 | -
rxn31325_c: Fatty-Acid Synthase | D-3-Hydroxydodecanoyl-[acp] <-> H2O + (2E)-Dodecenoyl-[acp] | cytosol | 2.3.1.85, 2.3.1.86, 4.2.1.58 | bhe:BH01290 or bhe:BH06300 | -
rxn34710_c: Enoyl-[Acyl-Carrier-Protein] Reductase (Nadph) (N-C12:0) | (2E)-Dodecenoyl-[acp] + NADPH + 2 H+ <-> Dodecanoyl-ACP + NADP | cytosol | 1.3.1.10, 1.3.1.39, 2.3.1.85 | mrm:A7982_02081 or bhe:BH01270 or bhe:BH04310 | -
rxn25749_c: Trans Dodec-2-Enoyl-[Acp] Reductase | NAD + Dodecanoyl-ACP <-> NADH + 2 H+ + (2E)-Dodecenoyl-[acp] | cytosol | 1.3.1.9, 2.3.1.86 | bhe:BH01270 or bhe:BH04310 | -
rxn31327_c: Fatty-Acid Synthase | 2 H+ + R-3-hydroxypalmitoyl-acyl-carrierprotein- <-> H2O + (2E)-Hexadecenoyl-[acp] | cytosol | 2.3.1.85, 2.3.1.86, 4.2.1.61 | bhe:BH01290 or bhe:BH06300 | -
rxn31887_c: Hexadecanoyl-[Acyl-Carrier Protein:Malonyl-Coa | NADPH + (2E)-Hexadecenoyl-[acp] + H+ <-> NADP + hexadecanoyl-acp | cytosol | 1.3.1.10, 2.3.1.85 | mrm:A7982_02081 or bhe:BH01270 or bhe:BH04310 | -
rxn31277_c: 2enoyl-acp reductase (c16:0) | NAD + hexadecanoyl-acp <-> NADH + H+ + (2E)-Hexadecenoyl-[acp] | cytosol | 1.3.1.9, 2.3.1.86 | bhe:BH01270 or bhe:BH04310 | -
rxn37337_c: Acyl-Coenzyme A Ligase | Palmitate + ATP + CoA -> Palmitoyl-CoA + PPi + AMP + H+ | cytosol | 6.2.1.3 | bgm:CAL15_20670 | -
rxn38011_c: ACCOACr | ATP + Acetyl-CoA + H2CO3 -> ADP + Phosphate + H+ + Malonyl-CoA | cytosol | 6.4.1.2 | bhe:BH00340 or bhe:BH08050 or bhe:BH08060 or bhe:BH16340 | -

Genes: mrm:A7982_02081, bhe:BH01270, bhe:BH04310, bhe:BH07440, bhe:BH05370, bhe:BH01280, bhe:BH07450, hmi:soil367_06540, tti:THITH_04725, bhe:BH05350, bhe:BH01290, bhe:BH06300, bhe:BH05340, bgm:CAL15_20670, bhe:BH00340, bhe:BH08050, bhe:BH08060, bhe:BH16340